halo_metacyc_kegg (Halo-GEM): UMP biosynthesis I
Organism: an organism that the file does not name
6 reactions and 7 genes.

- orotidine 5'-phosphate + H+ => CO2 + UMP in the system. orotidine-5'-phosphate decarboxylase;orotidine 5'-phosphate decarboxylase (EC 4.1.1.23), encoded by TD01GL001254.
- orotidine 5'-phosphate + diphosphate <=> orotate + 5-phospho-alpha-D-ribose 1-diphosphate in the system. orotate phosphoribosyltransferase (EC 2.4.2.10), encoded by TD01GL003764.
- (S)-dihydroorotate + H2O <=> N-carbamoyl-L-aspartate + H+ in the system. dihydroorotase;dihydrooratase (EC 3.5.2.3), encoded by TD01GL000039 or TD01GL001902.
- carbamoyl phosphate + L-aspartate <=> N-carbamoyl-L-aspartate + H+ + phosphate in the system. aspartate transcarbamylase;aspartate carbamoyltransferase (EC 2.1.3.2), encoded by TD01GL000039.
- (S)-dihydroorotate + ETR-Quinones => ETR-Quinols + orotate in the system. dihydroorotate dehydrogenase (EC 1.3.5.2), encoded by TD01GL001120.
- 2 ATP + L-glutamine + hydrogencarbonate + H2O => 2 ADP + carbamoyl phosphate + L-glutamate + 2 H+ + phosphate in the system. carbamoyl-phosphate synthetase;glutamine-dependent carbamoyl-phosphate synthase;carbamoyl-phosphate synthase (glutamine-hydrolysing);carbamoyl phosphate synthase;carbamoyl phosphate synthetase (EC 6.3.5.5), encoded by TD01GL000039 or TD01GL000350 or TD01GL000351.